L-glutamate degradation IX (via 4-aminobutanoate) in an organism or community that the file does not name
Subsystem of BF (cumbof/muODE), a genome-scale metabolic model of an organism or community that the file does not name. It holds 3 reactions and 3 genes.

reaction | equation | compartment | EC | gene rule | PMID
rxn00194_c0: L-glutamate 1-carboxy-lyase (4-aminobutanoate-forming) | H+ + L-Glutamate -> CO2 + GABA | cytosol | 4.1.1.15 | CR626927_1_377 | -
rxn00346_c0: L-aspartate 1-carboxy-lyase (beta-alanine-forming) | H+ + L-Aspartate -> CO2 + beta-Alanine | cytosol | 4.1.1.15 | CR626927_1_377 or CR626927_1_882 | -
rxn01231_c0: 3-Sulfo-L-alanine carboxy-lyase (taurine-forming) | H+ + L-Cysteate -> CO2 + Taurine | cytosol | 4.1.1.15 | CR626927_1_2788 or CR626927_1_377 | -